Transport, extracellular in an organism or community that the file does not name
Subsystem of P3_E10 (Mvgnu/glyclact), a genome-scale metabolic model of an organism or community that the file does not name. It holds 31 reactions and 19 genes.
The model file names no subsystems; reactions are grouped by the subsystem or pathway that their identifiers have in BiGG, VMH, KEGG or MetaCyc, so a group may be only a fragment of its pathway.

- 2 methylbutyraldehyde [cytosol] ⇌ 2 methylbutyraldehyde [extracellular space]. 2 Methylbutanal transport  extracellular, no gene assigned.
- Acetaldehyde [extracellular space] ⇌ Acetaldehyde [cytosol]. Acetaldehyde reversible transport, spontaneous (no gene).
- N-Acetyl-D-mannosamine [extracellular space] + Phosphoenolpyruvate [cytosol] → N-Acetyl-D-mannosamine 6-phosphate [cytosol] + Pyruvate [cytosol]. N-acetyl-D-mannosamine transport via PTS, encoded by CIOKGNMK_00137.
- 2-Oxoglutarate [extracellular space] + H+ [extracellular space] → 2-Oxoglutarate [cytosol] + H+ [cytosol]. 2 oxoglutarate reversible transport via symport, encoded by CIOKGNMK_04397.
- D Arabinose [extracellular space] ⇌ D Arabinose [cytosol]. D arabinose reversible transport, no gene assigned.
- L-Arginine [extracellular space] ⇌ L-Arginine [cytosol]. ARGtiDF, encoded by CIOKGNMK_00268.
- Benzoate [extracellular space] ⇌ Benzoate [cytosol]. Benzoate transport (diffusion), spontaneous (no gene).
- CO2 [extracellular space] ⇌ CO2 [cytosol]. CO2 transporter via diffusion, spontaneous (no gene).
- L-Cysteine [extracellular space] + H+ [extracellular space] → L-Cysteine [cytosol] + H+ [cytosol]. L cysteine reversible transport via proton symport, encoded by CIOKGNMK_03662.
- ATP [cytosol] + Deoxyribose [extracellular space] + H2O [cytosol] → ADP [cytosol] + Deoxyribose [cytosol] + H+ [cytosol] + Phosphate [cytosol]. Deoxyribose transport via ABC system, encoded by CIOKGNMK_00064 and CIOKGNMK_01581 and CIOKGNMK_01582.
- Fe2+ [extracellular space] → Fe2+ [cytosol]. Iron  II  transport, encoded by CIOKGNMK_00977 or CIOKGNMK_01184 or CIOKGNMK_03234.
- D-Fructose [extracellular space] + Phosphoenolpyruvate [cytosol] → D-Fructose 6-phosphate [cytosol] + Pyruvate [cytosol]. Fructose transport via PEP:Pyr PTS (f6p generating), encoded by CIOKGNMK_00244.
- Fumarate [extracellular space] + 2 H+ [extracellular space] → Fumarate [cytosol] + 2 H+ [cytosol]. Fumarate transport via proton symport (2 H), encoded by CIOKGNMK_04334.
- Guanine [extracellular space] ⇌ Guanine [cytosol]. Guanine transport, encoded by CIOKGNMK_03828.
- H2O [extracellular space] ⇌ H2O [cytosol]. H2O transport via diffusion, spontaneous (no gene).
- H+ [extracellular space] + Potassium [extracellular space] → H+ [cytosol] + Potassium [cytosol]. Potassium reversible transport  via proton symport, encoded by CIOKGNMK_00259.
- L-Lysine [extracellular space] ⇌ L-Lysine [cytosol]. LYStiDF, encoded by CIOKGNMK_00268.
- 2 H+ [extracellular space] + L-Malate [extracellular space] → 2 H+ [cytosol] + L-Malate [cytosol]. Malate transport via proton symport (2 H), encoded by CIOKGNMK_04334.
- H+ [extracellular space] + Sodium [cytosol] → H+ [cytosol] + Sodium [extracellular space]. Sodium proton antiporter  HNA is 11, encoded by CIOKGNMK_04557.
- Nitric oxide [extracellular space] ⇌ Nitric oxide [cytosol]. NO transport (diffusion), no gene assigned.
- Octadecenoate (n-C18:1) [extracellular space] ⇌ Octadecenoate (n-C18:1) [cytosol]. Octadecenoate  n C181  transport in via uniport, no gene assigned.
- Ornithine [extracellular space] ⇌ Ornithine [cytosol]. Ornithine transport via diffusion, encoded by CIOKGNMK_00268.
- Phenylacetaldehyde [cytosol] ⇌ Phenylacetaldehyde [extracellular space]. Phenylacetaldehyde transport  extracellular, no gene assigned.
- Protoheme [extracellular space] ⇌ Protoheme [cytosol]. Heme transport, no gene assigned.
- H+ [extracellular space] + L-Proline [extracellular space] → H+ [cytosol] + L-Proline [cytosol]. L proline reversible transport via proton symport, encoded by CIOKGNMK_00529 or CIOKGNMK_02976.
- H+ [extracellular space] + Pyruvate [extracellular space] → H+ [cytosol] + Pyruvate [cytosol]. Pyruvate transport in via proton symport, encoded by CIOKGNMK_01931.
- H+ [extracellular space] + Spermidine [cytosol] → H+ [cytosol] + Spermidine [extracellular space]. Spermidine transport in via proton antiport, encoded by CIOKGNMK_02877.
- Thymine [extracellular space] ⇌ Thymine [cytosol]. Thymine reversible transport via facilated diffusion, encoded by CIOKGNMK_03828.
- Uracil [extracellular space] ⇌ Uracil [cytosol]. Uracil transport via facilated diffusion, encoded by CIOKGNMK_03828.
- D-Xylose [extracellular space] ⇌ D-Xylose [cytosol]. D xylose reversible transport, no gene assigned.
- L-Homoserine [extracellular space] ⇌ L-Homoserine [cytosol]. Major Facilitator(MFS) TCDB:2.A.1.44.1, no gene assigned.

Genes: CIOKGNMK_00137, CIOKGNMK_04397, CIOKGNMK_00268, CIOKGNMK_03662, CIOKGNMK_00064, CIOKGNMK_01581, CIOKGNMK_01582, CIOKGNMK_00977, CIOKGNMK_01184, CIOKGNMK_03234, CIOKGNMK_00244, CIOKGNMK_04334, CIOKGNMK_03828, CIOKGNMK_00259, CIOKGNMK_04557, CIOKGNMK_00529, CIOKGNMK_02976, CIOKGNMK_01931, CIOKGNMK_02877